lane121s003953_shovill (franciscozorrilla/soil_auxo): Transport
Organism: an organism or community that the file does not name
121 reactions and 115 genes.
The model file names no subsystems; reactions are grouped by the subsystem or pathway that their identifiers have in BiGG, VMH, KEGG or MetaCyc, so a group may be only a fragment of its pathway.

reaction | equation | compartment | EC | gene rule | PMID
3AMPt6: 3  AMP transport inout via proton symport | 3 AMP [extracellular space] + H+ [extracellular space] -> 3 AMP [cytosol] + H+ [cytosol] | several | - | - | -
3CMPt6: 3  CMP transport in via proton symport | 3 CMP [extracellular space] + H+ [extracellular space] -> 3 CMP [cytosol] + H+ [cytosol] | several | - | - | -
3UMPt6: 3  UMP transport in via proton symport | 3 UMP [extracellular space] + H+ [extracellular space] -> 3 UMP [cytosol] + H+ [cytosol] | several | - | - | -
4HBAt: MNXR68734 | 4-Hydroxy-benzyl alcohol [extracellular space] <-> 4-Hydroxy-benzyl alcohol [cytosol] | several | - | - | -
5DGLCN_Et: 5-Dehydro-D-gluconate transport (transport mechanism unknown - evidence from biolog data) | 5-Dehydro-D-gluconate [extracellular space] <-> 5-Dehydro-D-gluconate [cytosol] | several | - | - | -
ABTt_1: L arabinitol transport via passive diffusion | L Arabinitol [extracellular space] <-> L Arabinitol [cytosol] | several | - | - | -
ACGApts: N-Acetyl-D-glucosamine transport via PEP:Pyr PTS | N-Acetyl-D-glucosamine [extracellular space] + Phosphoenolpyruvate [cytosol] -> N-Acetyl-D-glucosamine 6-phosphate [cytosol] + Pyruvate [cytosol] | several | - | contig00003_257 and contig00003_258 | -
ALAabc: L-alanine transport via ABC system | L-Alanine [extracellular space] + ATP [cytosol] + H2O [cytosol] -> ADP [cytosol] + L-Alanine [cytosol] + H+ [cytosol] + Phosphate [cytosol] | several | - | contig00022_90 and contig00022_91 and contig00022_92 and contig00022_93 and contig00022_94 | -
ARBT6Pt | Arbutin 6-phosphate [extracellular space] <-> Arbutin 6-phosphate [cytosol] | several | - | - | -
ARBTpts: Arbutin transport via PEPPyr PTS | Arbutin [extracellular space] + Phosphoenolpyruvate [cytosol] -> Arbutin 6-phosphate [cytosol] + Pyruvate [cytosol] | several | - | contig00003_257 and contig00003_258 | -
ARBt2r: L-arabinose transport via proton symport | L-Arabinose [extracellular space] + H+ [extracellular space] -> L-Arabinose [cytosol] + H+ [cytosol] | several | - | contig00005_32 | -
BALAt2r: Beta Alanine transport in via proton symport | Beta-Alanine [extracellular space] + H+ [extracellular space] -> Beta-Alanine [cytosol] + H+ [cytosol] | several | - | contig00002_175 | -
BUTSabc: Butanesulfonate transport via ABC system | ATP [cytosol] + Butanesulfonate [extracellular space] + H2O [cytosol] -> ADP [cytosol] + Butanesulfonate [cytosol] + H+ [cytosol] + Phosphate [cytosol] | several | - | contig00016_79 and contig00016_80 | -
CA2abc1: Calcium efflux  via ABC system | ATP [cytosol] + Calcium [cytosol] + H2O [cytosol] -> ADP [cytosol] + Calcium [extracellular space] + H+ [cytosol] + Phosphate [cytosol] | several | 3.6.3.8 | contig00003_340 | -
CD2abc1: Cadmium transport out via ABC system | ATP [cytosol] + Cadmium [cytosol] + H2O [cytosol] -> ADP [cytosol] + Cadmium [extracellular space] + H+ [cytosol] + Phosphate [cytosol] | several | 3.6.3.3, 3.6.3.46 | contig00009_89 | -
CD2t4: Cadminum transport out via antiport | Cadmium [cytosol] + H+ [extracellular space] + Potassium [extracellular space] -> Cadmium [extracellular space] + H+ [cytosol] + Potassium [cytosol] | several | - | contig00032_17 | -
Kt1: Potassium transport via uniport (facilitated diffusion) | Potassium [extracellular space] <-> Potassium [cytosol] | several | - | contig00025_81 | -
CELLB_Et: Cellobiose transport (transport mechanism unknown - evidence from biolog data) | Cellobiose [extracellular space] <-> Cellobiose [cytosol] | several | - | - | -
CHLabc: Choline transport via ABC system | ATP [cytosol] + Choline [extracellular space] + H2O [cytosol] -> ADP [cytosol] + Choline [cytosol] + H+ [cytosol] + Phosphate [cytosol] | several | - | contig00016_79 | -
COabc: Cobalt transport via ABC system | ATP [cytosol] + Co2+ [extracellular space] + H2O [cytosol] -> ADP [cytosol] + Co2+ [cytosol] + H+ [cytosol] + Phosphate [cytosol] | several | - | (contig00004_133 and contig00004_134) or (contig00004_133 and contig00004_134 and contig00004_135) | -
CYTDt2: Cytidine transport in via proton symport | Cytidine [extracellular space] + H+ [extracellular space] -> Cytidine [cytosol] + H+ [cytosol] | several | - | contig00015_40 | -
Cut1: Copper export via ATPase | ATP [cytosol] + Copper [cytosol] + H2O [cytosol] -> ADP [cytosol] + Copper [extracellular space] + H+ [cytosol] + Phosphate [cytosol] | several | 3.6.3.4 | contig00032_14 | -
DALAt2r: D-alanine transport via proton symport | D-Alanine [extracellular space] + H+ [extracellular space] -> D-Alanine [cytosol] + H+ [cytosol] | several | - | contig00001_580 or contig00004_38 or contig00012_123 or contig00017_15 | -
DDCAt2pp: Dodecanoate transport via proton symport | Dodecanoate (n-C12:0) [periplasm] + H+ [periplasm] -> Dodecanoate (n-C12:0) [cytosol] + H+ [cytosol] | several | - | - | -
DIACTt: Diacetyl diffusion | Diacetyl [cytosol] <-> Diacetyl [extracellular space] | several | - | - | -
DIPEPabc1: Dipeptide transport via ABC system  ala asp | Ala L asp L [extracellular space] + ATP [cytosol] + H2O [cytosol] -> ADP [cytosol] + Ala L asp L [cytosol] + H+ [cytosol] + Phosphate [cytosol] | several | - | contig00002_448 and contig00002_449 and contig00002_450 and contig00002_451 | -
DIPEPabc10: Dipeptide transport via ABC system  gly glu | ATP [cytosol] + Gly glu L [extracellular space] + H2O [cytosol] -> ADP [cytosol] + Gly glu L [cytosol] + H+ [cytosol] + Phosphate [cytosol] | several | - | contig00002_448 and contig00002_449 and contig00002_450 and contig00002_451 | -
DIPEPabc12: Dipeptide transport via ABC system  met ala | ATP [cytosol] + H2O [cytosol] + Met L ala L C8H16N2O3S [extracellular space] -> ADP [cytosol] + H+ [cytosol] + Met L ala L C8H16N2O3S [cytosol] + Phosphate [cytosol] | several | - | contig00002_448 and contig00002_449 and contig00002_450 and contig00002_451 | -
DIPEPabc13: Dipeptide transport via ABC system  gly asp | ATP [cytosol] + Gly asp L [extracellular space] + H2O [cytosol] -> ADP [cytosol] + Gly asp L [cytosol] + H+ [cytosol] + Phosphate [cytosol] | several | - | contig00002_448 and contig00002_449 and contig00002_450 and contig00002_451 | -
DIPEPabc14: Dipeptide transport via ABC system  gly pro L | ATP [cytosol] + Gly pro L C7H12N2O3 [extracellular space] + H2O [cytosol] -> ADP [cytosol] + Gly pro L C7H12N2O3 [cytosol] + H+ [cytosol] + Phosphate [cytosol] | several | - | contig00002_448 and contig00002_449 and contig00002_450 and contig00002_451 | -
DIPEPabc15: Dipeptide transport via ABC system  cgly | ATP [cytosol] + Cys Gly [extracellular space] + H2O [cytosol] -> ADP [cytosol] + Cys Gly [cytosol] + H+ [cytosol] + Phosphate [cytosol] | several | - | contig00002_448 and contig00002_449 and contig00002_450 and contig00002_451 | -
DIPEPabc3: Dipeptide transport via ABC system  ala glu | Ala L glu L [extracellular space] + ATP [cytosol] + H2O [cytosol] -> ADP [cytosol] + Ala L glu L [cytosol] + H+ [cytosol] + Phosphate [cytosol] | several | - | contig00002_448 and contig00002_449 and contig00002_450 and contig00002_451 | -
DIPEPabc8: Dipeptide transport via ABC system  gly asn | ATP [cytosol] + Gly asn L [extracellular space] + H2O [cytosol] -> ADP [cytosol] + Gly asn L [cytosol] + H+ [cytosol] + Phosphate [cytosol] | several | - | contig00002_448 and contig00002_449 and contig00002_450 and contig00002_451 | -
DSERt2: D-serine transport via proton symport | H+ [extracellular space] + D-Serine [extracellular space] -> H+ [cytosol] + D-Serine [cytosol] | several | - | contig00004_38 or contig00017_15 | -
ETHAt6: Ethanolamine transport inout via proton symport | Ethanolamine [extracellular space] + H+ [extracellular space] -> Ethanolamine [cytosol] + H+ [cytosol] | several | - | contig00019_66 or contig00025_11 | -
ETHSabc: Ethanesulfonate transport via ABC system | ATP [cytosol] + Ethanesulfonate [extracellular space] + H2O [cytosol] -> ADP [cytosol] + Ethanesulfonate [cytosol] + H+ [cytosol] + Phosphate [cytosol] | several | - | contig00016_79 and contig00016_80 | -
FE2abc: Iron (II) transport via ABC system | ATP [cytosol] + Fe2+ [extracellular space] + H2O [cytosol] -> ADP [cytosol] + Fe2+ [cytosol] + H+ [cytosol] + Phosphate [cytosol] | several | - | contig00001_115 or contig00018_73 or (contig00018_73 and contig00018_74) or (contig00005_146 and contig00005_147 and contig00005_148) | -
FE3abc: Iron (III) transport via ABC system | ATP [cytosol] + Iron (Fe3+) [extracellular space] + H2O [cytosol] -> ADP [cytosol] + Iron (Fe3+) [cytosol] + H+ [cytosol] + Phosphate [cytosol] | several | 3.6.3.30 | contig00002_154 or contig00023_35 or (contig00003_47 and contig00011_16) | -
FE3t: Ferric iron uptake, plasma membrane | Iron (Fe3+) [extracellular space] <-> Iron (Fe3+) [cytosol] | several | - | contig00029_10 and contig00029_11 and contig00029_12 | -
FEDCabc: Iron  III  dicitrate transport via ABC system | ATP [cytosol] + 2 Citrate [extracellular space] + Iron (Fe3+) [extracellular space] + H2O [cytosol] -> ADP [cytosol] + 2 Citrate [cytosol] + Iron (Fe3+) [cytosol] + H+ [cytosol] + Phosphate [cytosol] | several | - | contig00011_176 and contig00011_177 and contig00011_178 | -
FOLt: Folate transport via proton simport | Folate [extracellular space] + H+ [extracellular space] -> Folate [cytosol] + H+ [cytosol] | several | - | - | -
FRUpts: D-fructose transport via PEP:Pyr PTS | D-Fructose [extracellular space] + Phosphoenolpyruvate [cytosol] -> D-Fructose 1-phosphate [cytosol] + Pyruvate [cytosol] | several | - | (contig00003_257 and contig00003_258) or (contig00003_257 and contig00003_258 and contig00003_262) | -
FUMt2r: Fumarate reversible transport via symport | Fumarate [extracellular space] + H+ [extracellular space] -> Fumarate [cytosol] + H+ [cytosol] | several | - | contig00001_123 or contig00004_266 | -
GALUR_Et: D-Galacturonate transport (transport mechanism unknown - evidence from biolog data) | D-Galacturonate [extracellular space] <-> D-Galacturonate [cytosol] | several | - | - | -
GALURt2r: D-galacturonate transport via proton symport, reversible | D-Galacturonate [extracellular space] + H+ [extracellular space] -> D-Galacturonate [cytosol] + H+ [cytosol] | several | - | contig00007_125 | -
GAMpts: D-glucosamine transport via PEP:Pyr PTS | D-Glucosamine [extracellular space] + Phosphoenolpyruvate [cytosol] -> D-Glucosamine 6-phosphate [cytosol] + Pyruvate [cytosol] | several | - | contig00003_257 and contig00003_258 | -
GLCURt2r: D-glucuronate transport via proton symport, reversible | D-Glucuronate [extracellular space] + H+ [extracellular space] -> D-Glucuronate [cytosol] + H+ [cytosol] | several | - | contig00007_125 | -
GLCpts: D-glucose transport via PEP:Pyr PTS | D-Glucose [extracellular space] + Phosphoenolpyruvate [cytosol] -> D-Glucose 6-phosphate [cytosol] + Pyruvate [cytosol] | several | - | contig00003_257 and contig00003_258 | -
GLNabc: L-glutamine transport via ABC system | ATP [cytosol] + L-Glutamine [extracellular space] + H2O [cytosol] -> ADP [cytosol] + L-Glutamine [cytosol] + H+ [cytosol] + Phosphate [cytosol] | several | 3.6.3.21 | contig00008_120 or contig00021_7 or contig00029_16 | -
GLUt2r: L glutamate transport via proton symport  reversible | L-Glutamate [extracellular space] + H+ [extracellular space] -> L-Glutamate [cytosol] + H+ [cytosol] | several | - | contig00032_8 | -
GLUt4: Na+/glutamate symport | L-Glutamate [extracellular space] + Sodium [extracellular space] -> L-Glutamate [cytosol] + Sodium [cytosol] | several | - | contig00015_87 or contig00032_8 | -
GLY3Pt2: Glycerol 3 phosphate transport in via proton symport | Glycerol 3-phosphate [extracellular space] + H+ [extracellular space] -> Glycerol 3-phosphate [cytosol] + H+ [cytosol] | several | - | contig00015_70 | -
GLYBabc: Glycine betaine transport via ABC system | ATP [cytosol] + Glycine betaine [extracellular space] + H2O [cytosol] -> ADP [cytosol] + Glycine betaine [cytosol] + H+ [cytosol] + Phosphate [cytosol] | several | - | contig00016_79 or (contig00002_186 and contig00002_187) or (contig00002_186 and contig00002_187 and contig00010_158) | -
GLYC3Pabc: Sn-Glycerol 3-phosphate transport via ABC system | ATP [cytosol] + Glycerol 3-phosphate [extracellular space] + H2O [cytosol] -> ADP [cytosol] + Glycerol 3-phosphate [cytosol] + H+ [cytosol] + Phosphate [cytosol] | several | 3.6.3.20 | contig00012_26 and contig00012_28 and contig00024_36 | -
H2St1: H2s transport (diffusion) | Hydrogen sulfide [cytosol] <-> Hydrogen sulfide [extracellular space] | several | - | none (spontaneous) | -
HCO3abc: Bicarbonate transport via ABC | ATP [cytosol] + H2O [cytosol] + Bicarbonate [extracellular space] -> ADP [cytosol] + H+ [cytosol] + Bicarbonate [cytosol] + Phosphate [cytosol] | several | - | contig00003_104 | -
HEXSabc: Hexanesulfonate transport via ABC system | ATP [cytosol] + H2O [cytosol] + Hexanesulfonate [extracellular space] -> ADP [cytosol] + H+ [cytosol] + Hexanesulfonate [cytosol] + Phosphate [cytosol] | several | - | contig00016_79 and contig00016_80 | -
HISt2r: L histidine reversible transport via proton symport | H+ [extracellular space] + L-Histidine [extracellular space] -> H+ [cytosol] + L-Histidine [cytosol] | several | - | contig00002_428 | -
HPACt2r: Ydroxyphenylacetate transport in via proton symporter | 4-Hydroxyphenylacetate [extracellular space] + H+ [extracellular space] -> 4-Hydroxyphenylacetate [cytosol] + H+ [cytosol] | several | - | - | -
ILEabc: L-isoleucine transport via ABC system | ATP [cytosol] + H2O [cytosol] + L-Isoleucine [extracellular space] -> ADP [cytosol] + H+ [cytosol] + L-Isoleucine [cytosol] + Phosphate [cytosol] | several | - | contig00022_90 and contig00022_91 and contig00022_92 and contig00022_93 and contig00022_94 | -
ILEt2r: L isoleucine reversible transport via proton symport | H+ [extracellular space] + L-Isoleucine [extracellular space] -> H+ [cytosol] + L-Isoleucine [cytosol] | several | - | contig00012_41 or contig00013_22 or contig00013_83 | -
INOST_Et: Myo-Inositol transport (transport mechanism unknown - evidence from biolog data) | Myo-Inositol [extracellular space] <-> Myo-Inositol [cytosol] | several | - | - | -
INSTabc: Inositol transport in via ABC transport | ATP [cytosol] + H2O [cytosol] + Myo-Inositol [extracellular space] -> ADP [cytosol] + H+ [cytosol] + Myo-Inositol [cytosol] + Phosphate [cytosol] | several | - | contig00018_17 | -
INSTt2: Inositol transport in via proton symport | H+ [extracellular space] + Myo-Inositol [extracellular space] -> H+ [cytosol] + Myo-Inositol [cytosol] | several | - | contig00029_9 | -
ISTNTabc: Isethionate transport via ABC system | ATP [cytosol] + H2O [cytosol] + Isethionate [extracellular space] -> ADP [cytosol] + H+ [cytosol] + Isethionate [cytosol] + Phosphate [cytosol] | several | - | contig00016_79 and contig00016_80 | -
Kabc: Potassium ABC transporter | ATP [cytosol] + H2O [cytosol] + Potassium [extracellular space] -> ADP [cytosol] + H+ [cytosol] + Potassium [cytosol] + Phosphate [cytosol] | several | 3.6.3.10, 3.6.3.12 | contig00001_110 and contig00001_111 and contig00001_112 | -
LEUabc: L-leucine transport via ABC system | ATP [cytosol] + H2O [cytosol] + L-Leucine [extracellular space] -> ADP [cytosol] + H+ [cytosol] + L-Leucine [cytosol] + Phosphate [cytosol] | several | - | contig00022_90 and contig00022_91 and contig00022_92 and contig00022_93 and contig00022_94 | -
LEUt2r: L leucine reversible transport via proton symport | H+ [extracellular space] + L-Leucine [extracellular space] -> H+ [cytosol] + L-Leucine [cytosol] | several | - | contig00012_41 or contig00013_22 or contig00013_83 | -
LIPOPBt: Lipoate transport via proton symport | H+ [extracellular space] + Lipoate [extracellular space] -> H+ [cytosol] + Lipoate [cytosol] | several | - | - | -
LYSt3r: L lysine transport out via proton antiport reversible | H+ [extracellular space] + L-Lysine [cytosol] -> H+ [cytosol] + L-Lysine [extracellular space] | several | - | contig00003_159 or contig00012_37 | -
MALTpts: Maltose transport via PEP:Pyr PTS | Maltose [extracellular space] + Phosphoenolpyruvate [cytosol] -> Maltose 6'-phosphate [cytosol] + Pyruvate [cytosol] | several | - | contig00003_257 and contig00003_258 | -
MALt2r: L malate reversible transport via proton symport | H+ [extracellular space] + L-Malate [extracellular space] -> H+ [cytosol] + L-Malate [cytosol] | several | - | contig00001_123 or contig00004_266 | -
MANpts: D-mannose transport via PEP:Pyr PTS | D-Mannose [extracellular space] + Phosphoenolpyruvate [cytosol] -> D-Mannose 6-phosphate [cytosol] + Pyruvate [cytosol] | several | - | contig00003_257 and contig00003_258 | -
METDabc: D-methionine transport via ABC system | ATP [cytosol] + H2O [cytosol] + D-Methionine [extracellular space] -> ADP [cytosol] + H+ [cytosol] + D-Methionine [cytosol] + Phosphate [cytosol] | several | - | (contig00006_83 and contig00006_84 and contig00006_85) or (contig00001_454 and contig00001_455 and contig00001_456 and contig00021_7) | -
METSRabc: L methionine R oxide transport via ABC system | ATP [cytosol] + H2O [cytosol] + L methionine R oxide [extracellular space] -> ADP [cytosol] + H+ [cytosol] + L methionine R oxide [cytosol] + Phosphate [cytosol] | several | - | (contig00006_83 and contig00006_84 and contig00006_85) or (contig00001_454 and contig00001_455 and contig00001_456 and contig00021_7) | -
METSabc: L methionine S oxide transport via ABC system | ATP [cytosol] + H2O [cytosol] + L Methionine S oxide [extracellular space] -> ADP [cytosol] + H+ [cytosol] + L Methionine S oxide [cytosol] + Phosphate [cytosol] | several | - | (contig00006_83 and contig00006_84 and contig00006_85) or (contig00001_454 and contig00001_455 and contig00001_456 and contig00021_7) | -
METabc: L-methionine transport via ABC system | ATP [cytosol] + H2O [cytosol] + L-Methionine [extracellular space] -> ADP [cytosol] + H+ [cytosol] + L-Methionine [cytosol] + Phosphate [cytosol] | several | - | (contig00006_83 and contig00006_84 and contig00006_85) or (contig00001_454 and contig00001_455 and contig00001_456 and contig00021_7) | -
MGt5: Magnesium transport in/out via permease (no H+) | Magnesium [cytosol] <-> Magnesium [extracellular space] | several | - | contig00013_124 or contig00022_79 | -
MNL1P_Et: D-Mannitol 1-phosphate transport (transport mechanism unknown - evidence from biolog data) | D-Mannitol 1-phosphate [extracellular space] <-> D-Mannitol 1-phosphate [cytosol] | several | - | - | -
MNLpts: Mannitol transport via PEP:Pyr PTS | D-Mannitol [extracellular space] + Phosphoenolpyruvate [cytosol] -> D-Mannitol 1-phosphate [cytosol] + Pyruvate [cytosol] | several | - | contig00003_257 and contig00003_258 | -
MNabc: Manganese transport via ABC system | ATP [cytosol] + H2O [cytosol] + Manganese [extracellular space] -> ADP [cytosol] + H+ [cytosol] + Manganese [cytosol] + Phosphate [cytosol] | several | 3.6.3.35 | contig00004_113 and contig00004_263 | -
MNt2: Manganese transport in via proton symport | H+ [extracellular space] + Manganese [extracellular space] -> H+ [cytosol] + Manganese [cytosol] | several | - | contig00015_107 | -
MOBDabc: Molybdate transport via ABC system | ATP [cytosol] + H2O [cytosol] + Molybdate [extracellular space] -> ADP [cytosol] + H+ [cytosol] + Molybdate [cytosol] + Phosphate [cytosol] | several | 3.6.3.29 | contig00007_69 or contig00013_112 or (contig00001_353 and contig00001_354 and contig00001_355) | -
MSO3abc: Methanesulfonate transport via ABC system | ATP [cytosol] + H2O [cytosol] + Methanesulfonate [extracellular space] -> ADP [cytosol] + H+ [cytosol] + Methanesulfonate [cytosol] + Phosphate [cytosol] | several | - | contig00016_79 and contig00016_80 | -
NIabc: Nickel transport via ABC system | ATP [cytosol] + H2O [cytosol] + Nickel [extracellular space] -> ADP [cytosol] + H+ [cytosol] + Nickel [cytosol] + Phosphate [cytosol] | several | 3.6.3.24 | contig00013_73 | -
PACt2r | H+ [extracellular space] + Phenylacetic acid [extracellular space] -> H+ [cytosol] + Phenylacetic acid [cytosol] | several | - | - | -
PIabc: Phosphate transport via ABC system | ATP [cytosol] + H2O [cytosol] + Phosphate [extracellular space] -> ADP [cytosol] + H+ [cytosol] + 2 Phosphate [cytosol] | several | 3.6.3.27 | contig00018_30 or contig00023_60 | -
PPAP_Et: Propanoyl phosphate transport (transport mechanism unknown - evidence from biolog data) | Propanoyl phosphate [extracellular space] <-> Propanoyl phosphate [cytosol] | several | - | - | -
PROabc: L-proline transport via ABC system | ATP [cytosol] + H2O [cytosol] + L-Proline [extracellular space] -> ADP [cytosol] + H+ [cytosol] + Phosphate [cytosol] + L-Proline [cytosol] | several | - | contig00018_30 or (contig00002_186 and contig00002_187 and contig00010_158) | -
PTRCabc: Putrescine transport via ABC system | ATP [cytosol] + H2O [cytosol] + Putrescine [extracellular space] -> ADP [cytosol] + H+ [cytosol] + Phosphate [cytosol] + Putrescine [cytosol] | several | 3.6.3.31 | contig00002_287 and contig00018_17 | -
AGMPTRCtpp: Agmatine/putrescine antiporter (periplasm) | Agmatine [periplasm] + Putrescine [cytosol] <-> Agmatine [cytosol] + Putrescine [periplasm] | several | - | contig00019_98 | -
RIBFLVt2: Riboflavin transport in via proton symport | H+ [extracellular space] + Riboflavin C17H20N4O6 [extracellular space] -> H+ [cytosol] + Riboflavin C17H20N4O6 [cytosol] | several | - | contig00002_204 | -
RMN_Et: L-Rhamnose transport (transport mechanism unknown - evidence from biolog data) | L-Rhamnose [extracellular space] <-> L-Rhamnose [cytosol] | several | - | - | -
RMNabc: L-rhamnose transport (ATP-dependent) | ATP [cytosol] + H2O [cytosol] + L-Rhamnose [extracellular space] -> ADP [cytosol] + H+ [cytosol] + Phosphate [cytosol] + L-Rhamnose [cytosol] | several | - | contig00002_454 and contig00009_11 and contig00009_12 | -
SERt2r: L serine reversible transport via proton symport | H+ [extracellular space] + L-Serine [extracellular space] -> H+ [cytosol] + L-Serine [cytosol] | several | - | contig00004_38 or contig00017_15 | -
SO4t2: Sulfate transport in via proton symport | H+ [extracellular space] + Sulfate [extracellular space] -> H+ [cytosol] + Sulfate [cytosol] | several | - | contig00001_574 or contig00006_30 or contig00030_6 | -
SPMDabc: Spermidine transport via ABC system | ATP [cytosol] + H2O [cytosol] + Spermidine [extracellular space] -> ADP [cytosol] + H+ [cytosol] + Phosphate [cytosol] + Spermidine [cytosol] | several | 3.6.3.31 | contig00002_287 and contig00018_17 | -
SUCpts: Sucrose transport via PEP:Pyr PTS | Phosphoenolpyruvate [cytosol] + Sucrose [extracellular space] -> Pyruvate [cytosol] + Sucrose 6-phosphate [cytosol] | several | - | contig00003_257 and contig00003_258 | -
SULAabc: Sulfoacetate transport via ABC system | ATP [cytosol] + H2O [cytosol] + Sulfoacetate [extracellular space] -> ADP [cytosol] + H+ [cytosol] + Phosphate [cytosol] + Sulfoacetate [cytosol] | several | - | contig00016_79 and contig00016_80 | -
SULabc: Sulfate transport via ABC system | ATP [cytosol] + H2O [cytosol] + Sulfate [extracellular space] -> ADP [cytosol] + H+ [cytosol] + Phosphate [cytosol] + Sulfate [cytosol] | several | 3.6.3.25 | contig00007_69 | -
St: Sulfur diffusion | Sulfur [extracellular space] <-> Sulfur [cytosol] | several | - | none (spontaneous) | -
TARTRt7: Tartrate/succinate antiporter | Succinate [cytosol] + L-tartrate [extracellular space] <-> Succinate [extracellular space] + L-tartrate [cytosol] | several | - | - | -
TAURabc: Taurine transport via ABC system | ATP [cytosol] + H2O [cytosol] + Taurine [extracellular space] -> ADP [cytosol] + H+ [cytosol] + Phosphate [cytosol] + Taurine [cytosol] | several | 3.6.3.36 | contig00016_78 or (contig00016_79 and contig00016_80) | -
THMDt2: Thymidine transport in via proton symport | H+ [extracellular space] + Thymidine [extracellular space] -> H+ [cytosol] + Thymidine [cytosol] | several | - | contig00015_40 | -
TRE6P_Et: Alpha,alpha'-Trehalose 6-phosphate transport (transport mechanism unknown - evidence from biolog data) | Alpha,alpha'-Trehalose 6-phosphate [extracellular space] <-> Alpha,alpha'-Trehalose 6-phosphate [cytosol] | several | - | - | -
TREpts: Trehalose transport via PEP:Pyr PTS | Phosphoenolpyruvate [cytosol] + Trehalose [extracellular space] -> Pyruvate [cytosol] + Alpha,alpha'-Trehalose 6-phosphate [cytosol] | several | 2.7.1.69 | contig00003_257 and contig00003_258 | -
TRPt2r: L tryptophan reversible transport via proton symport | H+ [extracellular space] + L-Tryptophan [extracellular space] -> H+ [cytosol] + L-Tryptophan [cytosol] | several | - | contig00008_69 | -
TSULabc: Thiosulfate transport via ABC system | ATP [cytosol] + H2O [cytosol] + Thiosulfate [extracellular space] -> ADP [cytosol] + H+ [cytosol] + Phosphate [cytosol] + Thiosulfate [cytosol] | several | 3.6.3.25 | contig00007_69 | -
URATEt_1: Urate permease | H+ [extracellular space] + Urate [extracellular space] -> H+ [cytosol] + Urate [cytosol] | several | - | contig00002_166 or contig00015_100 | -
URAt2: Uracil transport in via proton symport | H+ [extracellular space] + Uracil [extracellular space] -> H+ [cytosol] + Uracil [cytosol] | several | - | contig00002_468 or contig00017_17 | -
VALabc: L-valine transport via ABC system | ATP [cytosol] + H2O [cytosol] + L-Valine [extracellular space] -> ADP [cytosol] + H+ [cytosol] + Phosphate [cytosol] + L-Valine [cytosol] | several | - | contig00022_90 and contig00022_91 and contig00022_92 and contig00022_93 and contig00022_94 | -
VALt2r: L valine reversible transport via proton symport | H+ [extracellular space] + L-Valine [extracellular space] -> H+ [cytosol] + L-Valine [cytosol] | several | - | contig00012_41 or contig00013_22 or contig00013_83 | -
XANt2: Xanthine transport in via proton symport | H+ [extracellular space] + Xanthine [extracellular space] -> H+ [cytosol] + Xanthine [cytosol] | several | - | contig00002_166 or contig00015_100 | -
ACTNabc: Acetoin transport via ABC system | R Acetoin [extracellular space] + ATP [cytosol] + H2O [cytosol] -> R Acetoin [cytosol] + ADP [cytosol] + H+ [cytosol] + Phosphate [cytosol] | several | - | contig00005_231 and contig00005_79 and contig00005_80 | -
ACTNabc1: Acetoin efflux  via ABC system | R Acetoin [cytosol] + ATP [cytosol] + H2O [cytosol] -> R Acetoin [extracellular space] + ADP [cytosol] + H+ [cytosol] + Phosphate [cytosol] | several | - | contig00005_231 and contig00005_79 and contig00005_80 | -
NO2t2r: Nitrite transport in via proton symport, reversible | H+ [extracellular space] + Nitrite [extracellular space] -> H+ [cytosol] + Nitrite [cytosol] | several | - | contig00001_182 | -
NO2t3: Nitrite transport out via proton antiport | H+ [extracellular space] + Nitrite [cytosol] -> H+ [cytosol] + Nitrite [extracellular space] | several | - | contig00001_182 | -
RIBabc: D-ribose transport via ABC system | ATP [cytosol] + H2O [cytosol] + D-Ribose [extracellular space] -> ADP [cytosol] + H+ [cytosol] + Phosphate [cytosol] + D-Ribose [cytosol] | several | 3.6.3.17 | contig00002_323 | -
RIBabc1: D ribose transport out via ABC system | ATP [cytosol] + H2O [cytosol] + D-Ribose [cytosol] -> ADP [cytosol] + H+ [cytosol] + Phosphate [cytosol] + D-Ribose [extracellular space] | several | - | contig00002_323 | -
ZN2t4: Zinc transport out via antiport | H+ [extracellular space] + Potassium [extracellular space] + Zinc [cytosol] -> H+ [cytosol] + Potassium [cytosol] + Zinc [extracellular space] | several | - | contig00032_17 | -
ZNabc: Zinc transport via ABC system | ATP [cytosol] + H2O [cytosol] + Zinc [extracellular space] -> ADP [cytosol] + H+ [cytosol] + Phosphate [cytosol] + Zinc [cytosol] | several | 3.6.3.5 | contig00002_6 or contig00007_121 | -

Genes: contig00003_257, contig00003_258, contig00005_231, contig00005_79, contig00005_80, contig00019_98, contig00022_90, contig00022_91, contig00022_92, contig00022_93, contig00022_94, contig00005_32, contig00002_175, contig00016_79, contig00016_80, contig00003_340, contig00009_89, contig00032_17, contig00004_133, contig00004_134, contig00004_135, contig00015_40, contig00032_14, contig00001_580, contig00004_38, contig00012_123, contig00017_15, contig00002_448, contig00002_449, contig00002_450, contig00002_451, contig00019_66, contig00025_11, contig00001_115, contig00018_73, contig00018_74, contig00005_146, contig00005_147, contig00005_148, contig00002_154, contig00023_35, contig00003_47, contig00011_16, contig00029_10, contig00029_11, contig00029_12, contig00011_176, contig00011_177, contig00011_178, contig00003_262, contig00001_123, contig00004_266, contig00007_125, contig00008_120, contig00021_7, contig00029_16, contig00032_8, contig00015_87, contig00015_70, contig00002_186, contig00002_187, contig00010_158, contig00012_26, contig00012_28, contig00024_36, contig00003_104, contig00002_428, contig00012_41, contig00013_22, contig00013_83, contig00018_17, contig00029_9, contig00001_110, contig00001_111, contig00001_112, contig00025_81, contig00003_159, contig00012_37, contig00006_83, contig00006_84, contig00006_85, contig00001_454, contig00001_455, contig00001_456, contig00013_124, contig00022_79, contig00004_113, contig00004_263, contig00015_107, contig00007_69, contig00013_112, contig00001_353, contig00001_354, contig00001_355, contig00013_73, contig00001_182, contig00018_30, contig00023_60, contig00002_287, contig00002_204, contig00002_323, contig00002_454, contig00009_11, contig00009_12, contig00001_574, contig00006_30, contig00030_6, contig00016_78, contig00008_69, contig00002_166, contig00015_100, contig00002_468, contig00017_17, contig00002_6, contig00007_121